Fatty acid synthesis in an organism or community that the file does not name
Subsystem of CL_bin_14_pep (JianfengLiu1/Biohydrogen_GEMs_iMeta), a genome-scale metabolic model of an organism or community that the file does not name. It holds 4 reactions and 6 genes.
The model file names no subsystems; reactions are grouped by the subsystem or pathway that their identifiers have in BiGG, VMH, KEGG or MetaCyc, so a group may be only a fragment of its pathway.

reaction | equation | compartment | EC | gene rule | PMID
FASC141ACP: Fatty acid biosynthesis (n-C14:1) | Dodecanoyl-ACP (n-C12:0ACP) + 2 H+ + Malonyl-[acyl-carrier protein] + NADPH => Acyl carrier protein + CO2 + H2O + NADP+ + Cis-tetradec-7-enoyl-[acyl-carrier protein] (n-C14:1) | cytosol | - | CL_bin_14_GM001275 or (CL_bin_14_GM001275 and CL_bin_14_GM001276) | -
KAS13: B-ketoacyl synthetase (octadecanoate) | Acetyl-CoA + 23 H+ + 8 Malonyl CoA + 16 NADPH => 8 CO2 + 9 CoA + 7 H2O + 16 NADP+ + Octadecanoate (n-C18:0) | cytosol | 2.3.1.41 | (CL_bin_14_GM001275 and CL_bin_14_GM001276 and CL_bin_14_GM001278 and CL_bin_14_GM001509) or (CL_bin_14_GM001274 and CL_bin_14_GM001275 and CL_bin_14_GM001276 and CL_bin_14_GM001278 and CL_bin_14_GM001810) | -
KAS17: B-ketoacyl synthetase (n-C18:1) | Acetyl-CoA + 22 H+ + 8 Malonyl CoA + 15 NADPH => 8 CO2 + 9 CoA + 7 H2O + 15 NADP+ + Octadecenoate (n-C18:1) | cytosol | - | (CL_bin_14_GM001275 and CL_bin_14_GM001276 and CL_bin_14_GM001278 and CL_bin_14_GM001509) or (CL_bin_14_GM001274 and CL_bin_14_GM001275 and CL_bin_14_GM001276 and CL_bin_14_GM001278 and CL_bin_14_GM001810) | -
KAS7: B-ketoacyl synthetase (n-C16:1) | Acetyl-CoA + 19 H+ + 7 Malonyl CoA + 13 NADPH => 7 CO2 + 8 CoA + 6 H2O + Hexadecenoate (n-C16:1) + 13 NADP+ | cytosol | - | (CL_bin_14_GM001275 and CL_bin_14_GM001276 and CL_bin_14_GM001278 and CL_bin_14_GM001509) or (CL_bin_14_GM001274 and CL_bin_14_GM001275 and CL_bin_14_GM001276 and CL_bin_14_GM001278 and CL_bin_14_GM001810) | -